De Novo Triacylglycerol Biosynthesis TG(16:1(9Z)/22:1(13Z)/22:5(4Z,7Z,10Z,13Z,16Z)) (SMP0089780, PW090800)

Organism: Rattus norvegicus
Category: Metabolic
Propagated by homology from PW022290

Summary:
A triglyceride (TG, triacylglycerol, TAG, or triacylglyceride) is an ester derived from glycerol and three fatty acids. Triglycerides are the main constituents of body fat in humans and other animals, as well as vegetable fat. They are also present in the blood to enable the bidirectional transference of adipose fat and blood glucose from the liver, and are a major component of human skin oils (Wikipedia). De novo biosynthesis of triglycerides is also known as the phosphatidic acid pathway, and it is mainly associated with the liver and adipose tissue. All membrane-localized enzymes are coloured dark green in the image. First, dihydroxyacetone phosphate (or glycerone phosphate) from glycolysis is used by the cytosolic enzyme glycerol-3-phosphate dehydrogenase [NAD(+)] to synthesize sn-glycerol 3-phosphate. Second, the mitochondrial outer membrane enzyme glycerol-3-phosphate acyltransferase esterifies an acyl-group to the sn-1 position of sn-glycerol 3-phosphate to form 1-acyl-sn-glycerol 3-phosphate (lysophosphatidic acid or LPA). The next three steps are localized to the endoplasmic reticulum membrane. The enzyme 1-acyl-sn-glycerol-3-phosphate acyltransferase converts LPA into phosphatidic acid (1,2-diacyl-sn-glycerol 3-phosphate) by esterifying an acyl-group to the sn-2 position of the glycerol backbone. Next, magnesium-dependent phosphatidate phosphatase catalyzes the conversion of phosphatidic acid into diacylglycerol. Last, the enzyme diacylglycerol O-acyltransferase synthesizes triacylglycerol from diacylglycerol and a fatty acyl-CoA.

Reactions and transport:
1. NADH + Dihydroxyacetone phosphate + Hydrogen Ion => NAD + Glycerol 3-phosphate; enzyme: Glycerol-3-phosphate dehydrogenase [NAD(+)], cytoplasmic (Gpd1l)
2. Palmitoleyl-CoA + Glycerol 3-phosphate => Coenzyme A + LPA(16:1(9Z)/0:0); enzyme: Glycerol-3-phosphate acyltransferase 2, mitochondrial (Gpat2)
3. Transport: LPA(16:1(9Z)/0:0) [Mitochondrial Outer Membrane] => LPA(16:1(9Z)/0:0) [Endoplasmic Reticulum Membrane]
4. LPA(16:1(9Z)/0:0) + Erucoyl-CoA => Coenzyme A + PA(16:1(9Z)/22:1(13Z)); enzyme: 1-acylglycerol-3-phosphate O-acyltransferase 1
5. Water + PA(16:1(9Z)/22:1(13Z)) => DG(16:1(9Z)/22:1(13Z)/0:0) + Phosphate; enzyme: Lipin 2
6. Osbondoyl-CoA + DG(16:1(9Z)/22:1(13Z)/0:0) => TG(16:1(9Z)/22:1(13Z)/22:5(4Z,7Z,10Z,13Z,16Z)) + Coenzyme A; enzyme: Diacylglycerol O-acyltransferase (Dgat1)

Linked pathways:
Glycolysis via Dihydroxyacetone phosphate

Proteins:
Glycerol-3-phosphate dehydrogenase [NAD(+)] (Gpd1l, D3ZAP9); Glycerol-3-phosphate acyltransferase 2, mitochondrial (Gpat2, D3ZI76); 1-acylglycerol-3-phosphate O-acyltransferase 1; Lipin 2; Diacylglycerol O-acyltransferase 1 (Dgat1, Q9ERM3)

Metabolites:
Coenzyme A; DG(16:1(9Z)/22:1(13Z)/0:0); Dihydroxyacetone phosphate; Erucoyl-CoA; Glycerol 3-phosphate; Hydrogen Ion; LPA(16:1(9Z)/0:0); NAD; NADH; Osbondoyl-CoA; PA(16:1(9Z)/22:1(13Z)); Palmitoleyl-CoA; Phosphate; TG(16:1(9Z)/22:1(13Z)/22:5(4Z,7Z,10Z,13Z,16Z)); Water